De Novo Triacylglycerol Biosynthesis TG(18:3(9Z,12Z,15Z)/18:2(9Z,12Z)/22:5(7Z,10Z,13Z,16Z,19Z)) (PW168977)

Organism: Rattus norvegicus
Category: Metabolic
Propagated by homology from PW016997

Description:
A triglyceride (TG, triacylglycerol, TAG, or triacylglyceride) is an ester derived from glycerol and three fatty acids. Triglycerides are the main constituents of body fat in humans and other animals, as well as vegetable fat. They are also present in the blood to enable the bidirectional transference of adipose fat and blood glucose from the liver, and are a major component of human skin oils. (Wikipedia) De novo biosynthesis of triglycerides is also known as the phosphatidic acid pathway, and it is mainly associated with the liver and adipose tissue. All membrane-localized enzymes are coloured dark green in the image. First, dihydroxyacetone phosphate (or glycerone phosphate) from glycolysis is used by the cytosolic enzyme glycerol-3-phosphate dehydrogenase [NAD(+)] to synthesize sn-glycerol 3-phosphate. Second, the mitochondrial outer membrane enzyme glycerol-3-phosphate acyltransferase esterifies an acyl-group to the sn-1 position of sn-glycerol 3-phosphate to form 1-acyl-sn-glycerol 3-phosphate (lysophosphatidic acid or LPA). The next three steps are localized to the endoplasmic reticulum membrane. The enzyme 1-acyl-sn-glycerol-3-phosphate acyltransferase converts LPA into phosphatidic acid (1,2-diacyl-sn-glycerol 3-phosphate) by esterifying an acyl-group to the sn-2 position of the glycerol backbone. Next, magnesium-dependent phosphatidate phosphatase catalyzes the conversion of phosphatidic acid into diacylglycerol. Last, the enzyme diacylglycerol O-acyltransferase synthesizes triacylglycerol from diacylglycerol and a fatty acyl-CoA.

Proteins:
Glycerol-3-phosphate dehydrogenase [NAD(+)], cytoplasmic (Gpd1, Q5I0F4)

Metabolites:
Clupanodonoyl-CoA; Coenzyme A; DG(18:3(9Z,12Z,15Z)/18:2(9Z,12Z)/0:0); Dihydroxyacetone phosphate; Glycerol 3-phosphate; Hydrogen Ion; Linoleoyl-CoA; LysoPA(18:3(9Z,12Z,15Z)/0:0); NAD; NADH; PA(18:3(9Z,12Z,15Z)/18:2(9Z,12Z)); Phosphate; TG(18:3(9Z,12Z,15Z)/18:2(9Z,12Z)/22:5(7Z,10Z,13Z,16Z,19Z))[iso6]; Water; α-Linolenoyl-CoA

Reactions among these elements:
1. Dihydroxyacetone phosphate + NADH => Glycerol 3-phosphate + NAD; catalysed by Glycerol-3-phosphate dehydrogenase [NAD(+)], cytoplasmic
2. α-Linolenoyl-CoA + Glycerol 3-phosphate => Coenzyme A + LysoPA(18:3(9Z,12Z,15Z)/0:0); catalysed by Glycerol-3-phosphate acyltransferase (Gpat2)
3. LysoPA(18:3(9Z,12Z,15Z)/0:0) + Linoleoyl-CoA => Coenzyme A + PA(18:3(9Z,12Z,15Z)/18:2(9Z,12Z)); catalysed by 1-Acyl-sn-glycerol-3-phosphate acyltransferase
4. PA(18:3(9Z,12Z,15Z)/18:2(9Z,12Z)) + Water => DG(18:3(9Z,12Z,15Z)/18:2(9Z,12Z)/0:0) + Phosphate; catalysed by Phosphatidate phosphatase
5. DG(18:3(9Z,12Z,15Z)/18:2(9Z,12Z)/0:0) + Clupanodonoyl-CoA => TG(18:3(9Z,12Z,15Z)/18:2(9Z,12Z)/22:5(7Z,10Z,13Z,16Z,19Z))[iso6] + Coenzyme A; catalysed by Diacylglycerol O-acyltransferase